Lactobacillus paracasei strain 275_LPAR (Tjmoutinho/Lactobacillus): Fatty acid biosynthesis
Organism: Lacticaseibacillus paracasei
12 reactions and 5 genes.
The model file names no subsystems; reactions are grouped by the subsystem or pathway that their identifiers have in BiGG, VMH, KEGG or MetaCyc, so a group may be only a fragment of its pathway.

1. [Acyl-carrier-protein] acetyltransferase
   CoA + H+ + hexadecanoyl-acp ⇌ Palmitoyl-CoA + ACP  (cytosol)
   Genes: 1597_._27_._peg_._2277

2. Malonyl-CoA:[acyl-carrier-protein] S-malonyltransferase, EC 2.3.1.39, 2.3.1.85, 2.3.1.86
   H+ + Malonyl-CoA + ACP ⇌ CoA + Malonyl-acyl-carrierprotein-  (cytosol)
   Genes: 1597_._27_._peg_._2277

3. butyryl-[acyl-carrier protein]:malonyl-[acyl-carrier-protein] C-acyltransferase (decarboxylating), EC 2.3.1.179, 2.3.1.180, 2.3.1.41
   Butyryl-ACP + Malonyl-acyl-carrierprotein- → CO2 + 3-Oxohexanoyl-[acp] + ACP  (cytosol)
   Genes: 1597_._27_._peg_._2275 and 1597_._27_._peg_._2280

4. acetyl-CoA:[acyl-carrier-protein] S-acetyltransferase, EC 2.3.1.179, 2.3.1.180, 2.3.1.38
   Acetyl-CoA + ACP ⇌ CoA + Acetyl-ACP  (cytosol)
   Genes: 1597_._27_._peg_._2275 and 1597_._27_._peg_._2280

5. Acyl-[acyl-carrier-protein]:malonyl-[acyl-carrier-protein] C-acyltransferase (decarboxylating), EC 2.3.1.179, 2.3.1.180, 2.3.1.41
   Malonyl-acyl-carrierprotein- + Acetyl-ACP → CO2 + Acetoacetyl-ACP + ACP  (cytosol)
   Genes: 1597_._27_._peg_._2275 and 1597_._27_._peg_._2280

6. hexanoyl-[acyl-carrier protein]:malonyl-[acyl-carrier-protein] C-acyltransferase (decarboxylating), EC 2.3.1.179, 2.3.1.180, 2.3.1.41
   H+ + Hexanoyl-ACP + Malonyl-acyl-carrierprotein- → CO2 + 3-oxooctanoyl-acp + ACP  (cytosol)
   Genes: 1597_._27_._peg_._2275 and 1597_._27_._peg_._2280

7. Decanoyl-[acyl-carrier protein]:malonyl-[acyl-carrier-protein] C-acyltransferase (decarboxylating), EC 2.3.1.179, 2.3.1.180, 2.3.1.41
   Decanoyl-ACP + Malonyl-acyl-carrierprotein- → CO2 + 3-oxododecanoyl-acp + ACP  (cytosol)
   Genes: 1597_._27_._peg_._2275 and 1597_._27_._peg_._2280

8. dodecanoyl-[acyl-carrier-protein]:malonyl-[acyl-carrier-protein] C-acyltransferase (decarboxylating), EC 2.3.1.179, 2.3.1.180, 2.3.1.41
   Dodecanoyl-ACP + Malonyl-acyl-carrierprotein- → CO2 + 3-oxotetradecanoyl-acp + ACP  (cytosol)
   Genes: 1597_._27_._peg_._2275 and 1597_._27_._peg_._2280

9. Tetradecanoyl-[acyl-carrier protein]:malonyl-[acyl-carrier-protein] C-acyltransferase (decarboxylating), EC 2.3.1.179, 2.3.1.180, 2.3.1.41
   Myristoyl-ACP + Malonyl-acyl-carrierprotein- → CO2 + 3-oxohexadecanoyl-acp + ACP  (cytosol)
   Genes: 1597_._27_._peg_._2275 and 1597_._27_._peg_._2280

10. Octanoyl-[acyl-carrier protein]:malonyl-[acyl-carrier-protein] C-acyltransferase (decarboxylating), EC 2.3.1.179, 2.3.1.180, 2.3.1.41
   Octanoyl-ACP + Malonyl-acyl-carrierprotein- → CO2 + 3-oxodecanoyl-acp + ACP  (cytosol)
   Genes: 1597_._27_._peg_._2275 and 1597_._27_._peg_._2280

11. Palmitate:CoA ligase (AMP-forming), EC 6.2.1.3
   ATP + CoA + Palmitate → PPi + AMP + H+ + Palmitoyl-CoA  (cytosol)
   Genes: 1597_._27_._peg_._3058

12. Acetyl-CoA:carbon-dioxide ligase (ADP-forming), EC 6.4.1.2
   ATP + Acetyl-CoA + H2CO3 ⇌ ADP + Phosphate + H+ + Malonyl-CoA  (cytosol)
   Genes: 1597_._27_._peg_._1033